Transport in an organism or community that the file does not name
Subsystem of bin66.mdl (vicru93/Community-scale-metabolic-modelling-in-AD), a genome-scale metabolic model of an organism or community that the file does not name. It holds 39 reactions and 25 genes.
The model file names no subsystems; reactions are grouped by the subsystem or pathway that their identifiers have in BiGG, VMH, KEGG or MetaCyc, so a group may be only a fragment of its pathway.

reaction | equation | compartment | EC | gene rule | PMID
Transport of dicarboxylates, extracellular | H+ [extracellular space] + Fumarate [extracellular space] ⇌ H+ [cytosol] + Fumarate [cytosol] | several | 2.A.56.-.- | bin66.fa_assembly.RAST.CDS.620 and bin66.fa_assembly.RAST.CDS.620_mRNA | -
Lead (Pb+2) ABC transporter | H2O [cytosol] + ATP [cytosol] + Pb [cytosol] → ADP [cytosol] + Phosphate [cytosol] + H+ [cytosol] + Pb [extracellular space] | several | - | bin66.fa_assembly.RAST.CDS.1254 | -
oligopeptide-transporting ATPase | H2O [cytosol] + ATP [cytosol] + L-alanylglycine [extracellular space] → ADP [cytosol] + Phosphate [cytosol] + H+ [cytosol] + L-alanylglycine [cytosol] | several | 3.6.3.23 | bin66.fa_assembly.RAST.CDS.2126 and bin66.fa_assembly.RAST.CDS.2126_mRNA and bin66.fa_assembly.RAST.CDS.1898_mRNA and bin66.fa_assembly.RAST.CDS.1898 | -
Dipeptide transport via ABC system (ala-thr) | H2O [cytosol] + ATP [cytosol] + ala-L-Thr-L [extracellular space] → ADP [cytosol] + Phosphate [cytosol] + H+ [cytosol] + ala-L-Thr-L [cytosol] | several | 3.A.1.5.- | bin66.fa_assembly.RAST.CDS.2126 and bin66.fa_assembly.RAST.CDS.2126_mRNA and bin66.fa_assembly.RAST.CDS.1898_mRNA and bin66.fa_assembly.RAST.CDS.1898 | -
phosphate ABC transporter permease protein | PPi [cytosol] + H+ [cytosol] → PPi [extracellular space] + H+ [extracellular space] | several | - | bin66.fa_assembly.RAST.CDS.886_mRNA and bin66.fa_assembly.RAST.CDS.886 and bin66.fa_assembly.RAST.CDS.884 and bin66.fa_assembly.RAST.CDS.884_mRNA | -
Dipeptide transport via ABC system (ala-glu) | H2O [cytosol] + ATP [cytosol] + ala-L-glu-L [extracellular space] → ADP [cytosol] + Phosphate [cytosol] + H+ [cytosol] + ala-L-glu-L [cytosol] | several | 3.A.1.5.- | bin66.fa_assembly.RAST.CDS.2126 and bin66.fa_assembly.RAST.CDS.2126_mRNA and bin66.fa_assembly.RAST.CDS.1898_mRNA and bin66.fa_assembly.RAST.CDS.1898 | -
Copper transport via ABC system | H2O [cytosol] + ATP [cytosol] + Cu2+ [extracellular space] → ADP [cytosol] + Phosphate [cytosol] + Cu2+ [cytosol] + H+ [cytosol] | several | - | bin66.fa_assembly.RAST.CDS.1254 | -
glycerol-3-phosphate transport in via proton symport | H+ [extracellular space] + Glycerol-3-phosphate [extracellular space] ⇌ H+ [cytosol] + Glycerol-3-phosphate [cytosol] | several | - | bin66.fa_assembly.RAST.CDS.1660 and bin66.fa_assembly.RAST.CDS.1660_mRNA | -
oligopeptide-transporting ATPase | H2O [cytosol] + ATP [cytosol] + Cys-Gly [extracellular space] → ADP [cytosol] + Phosphate [cytosol] + H+ [cytosol] + Cys-Gly [cytosol] | several | 3.6.3.23 | bin66.fa_assembly.RAST.CDS.2126 and bin66.fa_assembly.RAST.CDS.2126_mRNA and bin66.fa_assembly.RAST.CDS.1898_mRNA and bin66.fa_assembly.RAST.CDS.1898 | -
oligopeptide-transporting ATPase | H2O [cytosol] + ATP [cytosol] + Gly-Met [extracellular space] → ADP [cytosol] + Phosphate [cytosol] + H+ [cytosol] + Gly-Met [cytosol] | several | 3.6.3.23 | bin66.fa_assembly.RAST.CDS.2126 and bin66.fa_assembly.RAST.CDS.2126_mRNA and bin66.fa_assembly.RAST.CDS.1898_mRNA and bin66.fa_assembly.RAST.CDS.1898 | -
oligopeptide-transporting ATPase | H2O [cytosol] + ATP [cytosol] + ala-L-asp-L [extracellular space] → ADP [cytosol] + Phosphate [cytosol] + H+ [cytosol] + ala-L-asp-L [cytosol] | several | 3.6.3.23 | bin66.fa_assembly.RAST.CDS.2126 and bin66.fa_assembly.RAST.CDS.2126_mRNA and bin66.fa_assembly.RAST.CDS.1898_mRNA and bin66.fa_assembly.RAST.CDS.1898 | -
Gly-Phe ABC transporters | H2O [cytosol] + ATP [cytosol] + Gly-Phe [extracellular space] → ADP [cytosol] + Phosphate [cytosol] + H+ [cytosol] + Gly-Phe [cytosol] | several | 3.A.1.5.- | bin66.fa_assembly.RAST.CDS.2126 and bin66.fa_assembly.RAST.CDS.2126_mRNA and bin66.fa_assembly.RAST.CDS.1898_mRNA and bin66.fa_assembly.RAST.CDS.1898 | -
Gly-Cys ABC transporters | H2O [cytosol] + ATP [cytosol] + Gly-Cys [extracellular space] → ADP [cytosol] + Phosphate [cytosol] + H+ [cytosol] + Gly-Cys [cytosol] | several | 3.A.1.5.- | bin66.fa_assembly.RAST.CDS.2126 and bin66.fa_assembly.RAST.CDS.2126_mRNA and bin66.fa_assembly.RAST.CDS.1898_mRNA and bin66.fa_assembly.RAST.CDS.1898 | -
oligopeptide-transporting ATPase | H2O [cytosol] + ATP [cytosol] + Gly-Gln [extracellular space] → ADP [cytosol] + Phosphate [cytosol] + H+ [cytosol] + Gly-Gln [cytosol] | several | 3.6.3.23 | bin66.fa_assembly.RAST.CDS.2126 and bin66.fa_assembly.RAST.CDS.2126_mRNA and bin66.fa_assembly.RAST.CDS.1898_mRNA and bin66.fa_assembly.RAST.CDS.1898 | -
cytosine transport in via proton symport | H+ [extracellular space] + Cytosine [extracellular space] ⇌ H+ [cytosol] + Cytosine [cytosol] | several | - | bin66.fa_assembly.RAST.CDS.2532 and bin66.fa_assembly.RAST.CDS.2532_mRNA | -
Gly-Try ABC transporters | H2O [cytosol] + ATP [cytosol] + Gly-Tyr [extracellular space] → ADP [cytosol] + Phosphate [cytosol] + H+ [cytosol] + Gly-Tyr [cytosol] | several | 3.A.1.5.- | bin66.fa_assembly.RAST.CDS.2126 and bin66.fa_assembly.RAST.CDS.2126_mRNA and bin66.fa_assembly.RAST.CDS.1898_mRNA and bin66.fa_assembly.RAST.CDS.1898 | -
oligopeptide-transporting ATPase | H2O [cytosol] + ATP [cytosol] + Ala-Leu [extracellular space] → ADP [cytosol] + Phosphate [cytosol] + H+ [cytosol] + Ala-Leu [cytosol] | several | 3.6.3.23 | bin66.fa_assembly.RAST.CDS.2126 and bin66.fa_assembly.RAST.CDS.2126_mRNA and bin66.fa_assembly.RAST.CDS.1898_mRNA and bin66.fa_assembly.RAST.CDS.1898 | -
oligopeptide-transporting ATPase | H2O [cytosol] + ATP [cytosol] + gly-asp-L [extracellular space] → ADP [cytosol] + Phosphate [cytosol] + H+ [cytosol] + gly-asp-L [cytosol] | several | 3.6.3.23 | bin66.fa_assembly.RAST.CDS.2126 and bin66.fa_assembly.RAST.CDS.2126_mRNA and bin66.fa_assembly.RAST.CDS.1898_mRNA and bin66.fa_assembly.RAST.CDS.1898 | -
Dipeptide transport via ABC system (gly-pro-L) | H2O [cytosol] + ATP [cytosol] + gly-pro-L [extracellular space] → ADP [cytosol] + Phosphate [cytosol] + H+ [cytosol] + gly-pro-L [cytosol] | several | 3.A.1.5.- | bin66.fa_assembly.RAST.CDS.2126 and bin66.fa_assembly.RAST.CDS.2126_mRNA and bin66.fa_assembly.RAST.CDS.1898_mRNA and bin66.fa_assembly.RAST.CDS.1898 | -
Gly-Leu ABC transporters | H2O [cytosol] + ATP [cytosol] + Gly-Leu [extracellular space] → ADP [cytosol] + Phosphate [cytosol] + H+ [cytosol] + Gly-Leu [cytosol] | several | 3.A.1.5.- | bin66.fa_assembly.RAST.CDS.2126 and bin66.fa_assembly.RAST.CDS.2126_mRNA and bin66.fa_assembly.RAST.CDS.1898_mRNA and bin66.fa_assembly.RAST.CDS.1898 | -
Dipeptide transport via ABC system (gly-glu) | H2O [cytosol] + ATP [cytosol] + gly-glu-L [extracellular space] → ADP [cytosol] + Phosphate [cytosol] + H+ [cytosol] + gly-glu-L [cytosol] | several | - | bin66.fa_assembly.RAST.CDS.2126 and bin66.fa_assembly.RAST.CDS.2126_mRNA and bin66.fa_assembly.RAST.CDS.1898_mRNA and bin66.fa_assembly.RAST.CDS.1898 | -
oligopeptide-transporting ATPase | H2O [cytosol] + ATP [cytosol] + Ala-Gln [extracellular space] → ADP [cytosol] + Phosphate [cytosol] + H+ [cytosol] + Ala-Gln [cytosol] | several | 3.6.3.23 | bin66.fa_assembly.RAST.CDS.2126 and bin66.fa_assembly.RAST.CDS.2126_mRNA and bin66.fa_assembly.RAST.CDS.1898_mRNA and bin66.fa_assembly.RAST.CDS.1898 | -
Dipeptide transport via ABC system (met-ala) | H2O [cytosol] + ATP [cytosol] + met-L-ala-L [extracellular space] → ADP [cytosol] + Phosphate [cytosol] + H+ [cytosol] + met-L-ala-L [cytosol] | several | 3.A.1.5.- | bin66.fa_assembly.RAST.CDS.2126 and bin66.fa_assembly.RAST.CDS.2126_mRNA and bin66.fa_assembly.RAST.CDS.1898_mRNA and bin66.fa_assembly.RAST.CDS.1898 | -
Dipeptide transport via ABC system (gly-asn) | H2O [cytosol] + ATP [cytosol] + gly-asn-L [extracellular space] → ADP [cytosol] + Phosphate [cytosol] + H+ [cytosol] + gly-asn-L [cytosol] | several | 3.A.1.5.- | bin66.fa_assembly.RAST.CDS.2126 and bin66.fa_assembly.RAST.CDS.2126_mRNA and bin66.fa_assembly.RAST.CDS.1898_mRNA and bin66.fa_assembly.RAST.CDS.1898 | -
oligopeptide-transporting ATPase | H2O [cytosol] + ATP [cytosol] + Ala-His [extracellular space] → ADP [cytosol] + Phosphate [cytosol] + H+ [cytosol] + Ala-His [cytosol] | several | 3.6.3.23 | bin66.fa_assembly.RAST.CDS.2126 and bin66.fa_assembly.RAST.CDS.2126_mRNA and bin66.fa_assembly.RAST.CDS.1898_mRNA and bin66.fa_assembly.RAST.CDS.1898 | -
Tetrathionate transport in via proton symport | H+ [extracellular space] + Tetrathionate [extracellular space] ⇌ H+ [cytosol] + Tetrathionate [cytosol] | several | - | - | -
formate transport in via proton symport | Formate [extracellular space] + H+ [extracellular space] ⇌ Formate [cytosol] + H+ [cytosol] | several | - | - | -
hydrogen transport via diffusion (extracellular to periplasm) | H2 [cytosol] ⇌ H2 [extracellular space] | several | - | - | -
D-lactate transport via proton symport (periplasm) | H+ [extracellular space] + D-Lactate [extracellular space] ⇌ H+ [cytosol] + D-Lactate [cytosol] | several | - | - | -
AMP transport in/out via proton symport | AMP [extracellular space] + H+ [extracellular space] → AMP [cytosol] + H+ [cytosol] | several | - | - | -
5-Methylthio-D-ribose transport in/out via proton symport | H+ [cytosol] + 5-Methylthio-D-ribose [cytosol] → H+ [extracellular space] + 5-Methylthio-D-ribose [extracellular space] | several | - | - | -
calcium transport in/out via proton antiporter | Ca2+ [extracellular space] + H+ [cytosol] → Ca2+ [cytosol] + H+ [extracellular space] | several | 2.A.19.-.- | - | -
riboflavin transport in via proton symport | H+ [extracellular space] + Riboflavin [extracellular space] → H+ [cytosol] + Riboflavin [cytosol] | several | - | - | -
manganese transport in via proton symport | Mn2+ [extracellular space] + H+ [extracellular space] → Mn2+ [cytosol] + H+ [cytosol] | several | 2.A.55.-.- | - | -
Citrate-Mg2+:H+ symporter | H+ [extracellular space] + Citrate [extracellular space] + Mg [extracellular space] → H+ [cytosol] + Citrate [cytosol] + Mg [cytosol] | several | - | - | -
folate transport via proton simport | H+ [extracellular space] + Folate [extracellular space] → H+ [cytosol] + Folate [cytosol] | several | - | - | -
zinc transport via ABC system | H2O [cytosol] + ATP [cytosol] + Zn2+ [extracellular space] → ADP [cytosol] + Phosphate [cytosol] + Zn2+ [cytosol] + H+ [cytosol] | several | 3.A.1.15.-, 7.2.2.s | bin66.fa_assembly.RAST.CDS.83 and bin66.fa_assembly.RAST.CDS.81_mRNA and bin66.fa_assembly.RAST.CDS.1104_mRNA and bin66.fa_assembly.RAST.CDS.1106_mRNA and bin66.fa_assembly.RAST.CDS.81 and bin66.fa_assembly.RAST.CDS.1104 and bin66.fa_assembly.RAST.CDS.1106 and bin66.fa_assembly.RAST.CDS.83_mRNA | -
Zn2+:proton symport | Zn2+ [extracellular space] + H+ [extracellular space] ⇌ Zn2+ [cytosol] + H+ [cytosol] | several | - | bin66.fa_assembly.RAST.CDS.298 and bin66.fa_assembly.RAST.CDS.298_mRNA | -
ZN2t4 | Zn2+ [cytosol] + H+ [extracellular space] + K+ [extracellular space] → Zn2+ [extracellular space] + H+ [cytosol] + K+ [cytosol] | several | - | - | -